One subsystem of OCT_reduced_model_CF_WT_P2_Bio143 (LewisLabUCSD/iCHO3K), a genome-scale metabolic model of an organism or community that the file does not name: 160 reactions and 155 genes.

reaction | equation | compartment | EC | gene rule | PMID
adenylate kinase | atp c10h12n5o13p3 + amp c10h12n5o7p <-> 2 adp c10h12n5o10p2 | cytosol | 2.7.4.3 | Cmpk1 or Ak1 or Ak5 or Ak7 or Ak8 or Ak9 or LOC100774576 | -
adenylate kinase, mitochondrial | atp c10h12n5o13p3 + amp c10h12n5o7p <-> 2 adp c10h12n5o10p2 | mitochondrion | 2.7.4.3 | Ak2 or Ak3 or LOC100774512 or Ak4 | -
adentylate kinase (GTP) | gtp c10h12n5o14p3 + amp c10h12n5o7p <-> adp c10h12n5o10p2 + gdp c10h12n5o11p2 | mitochondrion | 2.7.4.10, 2.7.4.4 | Ak3 | -
adenylate cyclase | atp c10h12n5o13p3 -> diphosphate + camp c10h11n5o6p | cytosol | 4.6.1.1 | Adcy1 or Adcy2 or Adcy3 or Adcy4 or Adcy5 or Adcy6 or Adcy7 or Adcy9 or Adcy10 or LOC113837458 | -
3',5'-cyclic-nucleotide phosphodiesterase | h2o + camp c10h11n5o6p -> amp c10h12n5o7p + proton | cytosol | 3.1.4.17, 3.1.4.53 | Pde1b or Pde2a or Pde10a or Pde7b or Pde4d or Pde8b or LOC100756511 or Pde4a or Pde8a or Pde7a or Pde1a or Pde4c or Pde3a or Pde4b or Pde1c or Pde3b | -
adenosine kinase, nucleus | atp c10h12n5o13p3 + adenosine -> proton + adp c10h12n5o10p2 + amp c10h12n5o7p | nucleus | 2.7.1.20, 2.7.1.74 | Adk | -
ADPribose diphosphatase | h2o + adpribose c15h21n5o14p2 -> amp c10h12n5o7p + 2 proton + alpha-d-ribose 5-phosphate | cytosol | 3.6.1.13 | Nudt5 or Adprm | -
ATP diphosphohydrolase | 2 h2o + atp c10h12n5o13p3 -> 2 proton + 2 phosphate + amp c10h12n5o7p | extracellular space | 3.6.1.5 | Entpd3 or Entpd2 or Entpd5 or Entpd1 or Entpd6 or Entpd3 | -
3',5'-bisphosphate nucleotidase | h2o + adenosine 3',5'-bismonophosphate -> amp c10h12n5o7p + phosphate | cytosol | 3.1.3.7, 3.1.3.97 | Bpnt1 | -
ATPcytidine 5-phosphotransferase | atp c10h12n5o13p3 + cytidine -> proton + adp c10h12n5o10p2 + cmp c9h12n3o8p | cytosol | 2.7.1.213, 2.7.1.48 | Uck1 or Uck2 | -
cytidylate kinase (CMP) | atp c10h12n5o13p3 + cmp c9h12n3o8p <-> adp c10h12n5o10p2 + cdp c9h12n3o11p2 | cytosol | 2.7.4.14, 2.7.4.25 | Cmpk1 or Ak9 or Ak7 or Ak8 | -
cytidylate kinase (CMP,dGTP) | dgtp c10h12n5o13p3 + cmp c9h12n3o8p <-> cdp c9h12n3o11p2 + dgdp c10h12n5o10p2 | cytosol | - | Cmpk1 | -
cytidylate kinase (CMP)(GTP) | gtp c10h12n5o14p3 + cmp c9h12n3o8p <-> gdp c10h12n5o11p2 + cdp c9h12n3o11p2 | cytosol | - | Cmpk1 or Ak9 or Ak5 or Ak7 or Ak8 | -
cytidylate kinase (dCMP) | ctp c9h12n3o14p3 + dcmp c9h12n3o7p <-> cdp c9h12n3o11p2 + dcdp c9h12n3o10p2 | cytosol | - | Cmpk1 | -
cytidylate kinase (CMP,CTP) | ctp c9h12n3o14p3 + cmp c9h12n3o8p <-> 2 cdp c9h12n3o11p2 | cytosol | - | Cmpk1 | -
cytidylate kinase (CMP,UTP) | Uridine 5'-triphosphate + cmp c9h12n3o8p <-> udp c9h11n2o12p2 + cdp c9h12n3o11p2 | cytosol | - | Cmpk1 | -
cytidylate kinase (CMP,dATP) | datp c10h12n5o12p3 + cmp c9h12n3o8p <-> cdp c9h12n3o11p2 + dadp c10h12n5o9p2 | cytosol | - | Cmpk1 | -
cytidylate kinase (CMP,dCTP) | cmp c9h12n3o8p + dctp c9h12n3o13p3 <-> cdp c9h12n3o11p2 + dcdp c9h12n3o10p2 | cytosol | - | Cmpk1 | -
Polyribonucleotide Nucleotidyltransferase | 0.18 adp c10h12n5o10p2 + 0.34 gdp c10h12n5o11p2 + 0.18 udp c9h11n2o12p2 + 0.3 cdp c9h12n3o11p2 -> phosphate + rna | cytosol | - | Pnpt1 | -
Exodeoxyribonuclease Iii | h2o + rna -> 0.18 amp c10h12n5o7p + 0.18 ump c9h11n2o9p + 0.3 cmp c9h12n3o8p + 0.34 gmp c10h12n5o8p | cytosol | - | Rad1 or Rad9a or Trex2 or Trex1 | -
dUTP:cytidine 5-phosphotransferase | cytidine + dutp c9h11n2o14p3 <-> proton + cmp c9h12n3o8p + dudp c9h11n2o11p2 | cytosol | - | Uck1 or Uck2 | -
nucleoside-diphosphatase (dUDP) | h2o + dudp c9h11n2o11p2 -> proton + phosphate + dump c9h11n2o8p | cytosol | 3.6.1.23 | Dtymk | -
thymidylate synthase | 5,10-methylenetetrahydrofolate + dump c9h11n2o8p -> 7,8-dihydrofolate + dtmp c10h13n2o8p | cytosol | 2.1.1.45 | Tyms | -
2-deoxynucleoside 5-phosphate N-hydrolase | 2 h2o + dtmp c10h13n2o8p -> d-ribitol 5-phosphate + thymine c5h6n2o2 | cytosol | - | Dnph1 | -
dTMP kinase | atp c10h12n5o13p3 + dtmp c10h13n2o8p <-> adp c10h12n5o10p2 + dtdp c10h13n2o11p2 | cytosol | 2.7.4.12, 2.7.4.13, 2.7.4.9 | Dtymk | -
nucleoside-diphosphate kinase (ATP:dTDP) | atp c10h12n5o13p3 + dtdp c10h13n2o11p2 <-> adp c10h12n5o10p2 + dttp c10h13n2o14p3 | cytosol | 2.7.4.6 | LOC100765627 or Nme7 or Nme3 or Ak9 | -
dTTP diphosphatase | h2o + dttp c10h13n2o14p3 -> proton + diphosphate + dtmp c10h13n2o8p | cytosol | - | Dctpp1 | -
uridylate kinase (dUMP) | atp c10h12n5o13p3 + dump c9h11n2o8p <-> adp c10h12n5o10p2 + dudp c9h11n2o11p2 | cytosol | - | Cmpk1 or Dtymk | -
Nucleoside-diphosphate kinase (ATP:dUDP) | atp c10h12n5o13p3 + dudp c9h11n2o11p2 <-> adp c10h12n5o10p2 + dutp c9h11n2o14p3 | cytosol | 2.7.4.6 | LOC100765627 or Nme7 or Nme3 or Ak9 | -
dUTP:uridine 5-phosphotransferase Pyrimidine metabolism EC:2.7.1.48 | dutp c9h11n2o14p3 + uridine <-> proton + ump c9h11n2o9p + dudp c9h11n2o11p2 | cytosol | - | Uck2 or Uck1 or Uckl1 | -
UMP kinase | atp c10h12n5o13p3 + ump c9h11n2o9p <-> adp c10h12n5o10p2 + udp c9h11n2o12p2 | cytosol | 2.7.4.14, 2.7.4.22, 2.7.4.4 | Cmpk1 | -
cytidylate kinase (dCMP,UTP) | Uridine 5'-triphosphate + dcmp c9h12n3o7p <-> udp c9h11n2o12p2 + dcdp c9h12n3o10p2 | cytosol | - | Cmpk1 | -
cytidylate kinase (dCMP,dGTP) | dgtp c10h12n5o13p3 + dcmp c9h12n3o7p <-> dgdp c10h12n5o10p2 + dcdp c9h12n3o10p2 | cytosol | - | Cmpk1 | -
cytidylate kinase (dCMP,dCTP) | dctp c9h12n3o13p3 + dcmp c9h12n3o7p <-> 2 dcdp c9h12n3o10p2 | cytosol | - | Cmpk1 | -
cytidylate kinase (dCMP,dATP) | datp c10h12n5o12p3 + dcmp c9h12n3o7p <-> dadp c10h12n5o9p2 + dcdp c9h12n3o10p2 | cytosol | - | Cmpk1 | -
adenylate kinase (d form) | datp c10h12n5o12p3 + damp c10h12n5o6p <-> 2 dadp c10h12n5o9p2 | cytosol | - | Cmpk1 or Ak5 | -
deoxyadenylate kinase | atp c10h12n5o13p3 + damp c10h12n5o6p <-> adp c10h12n5o10p2 + dadp c10h12n5o9p2 | cytosol | - | Cmpk1 or Ak1 or Ak5 or Ak7 or Ak8 or Ak9 | -
deoxyadenylate kinase (GTP) | gtp c10h12n5o14p3 + damp c10h12n5o6p <-> gdp c10h12n5o11p2 + dadp c10h12n5o9p2 | cytosol | - | Cmpk1 | -
Nucleoside-diphosphate kinase (ATP:dADP) | atp c10h12n5o13p3 + dadp c10h12n5o9p2 <-> adp c10h12n5o10p2 + datp c10h12n5o12p3 | cytosol | 2.7.4.6 | LOC100765627 or Nme7 or Nme3 or Ak9 | -
dATP diphosphatase | h2o + datp c10h12n5o12p3 -> proton + diphosphate + damp c10h12n5o6p | cytosol | - | Dctpp1 | -
2-deoxynucleoside 5-phosphate N-hydrolase | 2 h2o + damp c10h12n5o6p -> adenine + d-ribitol 5-phosphate | cytosol | - | Dnph1 | -
purine-nucleoside phosphorylase (Adenosine) | phosphate + adenosine <-> adenine + alpha-d-ribose 1-phosphate | cytosol | 2.4.2.1 | Pnp | -
purine-nucleoside phosphorylase (Xanthosine) | phosphate + xanthosine <-> alpha-d-ribose 1-phosphate + xanthine | cytosol | 2.4.2.-, 2.4.2.1 | Pnp | -
5'-nucleotidase (dAMP) | h2o + damp c10h12n5o6p -> phosphate + deoxyadenosine | cytosol | 3.1.3.5, 3.1.3.89 | Nt5c2 or Nt5c or Nt5c1b or Nt5c1a or Nt5c3a or Nt5e | -
Deoxyadenosine deaminase | proton + h2o + deoxyadenosine -> ammonium + deoxyinosine | cytosol | 3.5.4.4 | Ada | -
deoxyadenosine kinase | atp c10h12n5o13p3 + deoxyadenosine -> proton + adp c10h12n5o10p2 + damp c10h12n5o6p | cytosol | 2.7.1.145, 2.7.1.74, 2.7.1.76 | Adk | -
UMP kinase (dATP) | datp c10h12n5o12p3 + ump c9h11n2o9p <-> udp c9h11n2o12p2 + dadp c10h12n5o9p2 | cytosol | - | Cmpk1 | -
nucleoside-diphosphate kinase (ATP:UDP) | atp c10h12n5o13p3 + udp c9h11n2o12p2 <-> adp c10h12n5o10p2 + Uridine 5'-triphosphate | cytosol | 2.7.4.6 | LOC100765627 or Nme7 or Nme3 or Ak9 | -
CTP synthase (NH4) | atp c10h12n5o13p3 + ammonium + Uridine 5'-triphosphate -> 2 proton + phosphate + adp c10h12n5o10p2 + ctp c9h12n3o14p3 | cytosol | 6.3.4.2 | Ctps1 or Ctps2 | -
Dna-Directed Rna Polymerase | 0.18 atp c10h12n5o13p3 + 0.34 gtp c10h12n5o14p3 + 0.3 ctp c9h12n3o14p3 + 0.18 Uridine 5'-triphosphate -> diphosphate + rna | cytosol | - | LOC100766101 or Polr3b or Ripor1 or Polr2b or Polr3e or Polr1h or Polr1a or Tut7 or LOC100773010 or Polr2e or Polrmt or Polr2f or Polr2c or LOC100765719 or Polr3g or Papolg or Polr3gl or Polr1b or Polr3f or Tut4 or Polr1e or Polr2d or Polr2k or Polr3a or Tut1 or LOC100765374 or Polr2h or Tent2 or Polr2g or Polr3d or Polr1c or LOC100761930 or Nqo1 or Polr2a or Polr3c or Polr1d or Papolb | -
nucleoside-diphosphate kinase (ATP:CDP) | atp c10h12n5o13p3 + cdp c9h12n3o11p2 <-> adp c10h12n5o10p2 + ctp c9h12n3o14p3 | cytosol | 2.7.4.6 | LOC100765627 or Nme7 or Nme3 or Ak9 | -
UMP kinase (CTP) | ctp c9h12n3o14p3 + ump c9h11n2o9p <-> udp c9h11n2o12p2 + cdp c9h12n3o11p2 | cytosol | - | Cmpk1 | -
ribonucleoside-diphosphate reductase (CDP) | reduced thioredoxin + cdp c9h12n3o11p2 -> h2o + oxidized thioredoxin + dcdp c9h12n3o10p2 | cytosol | 1.17.4.1 | Rrm1 and (Rrm2b or Rrm2) | -
cytidylate kinase (dCMP) | atp c10h12n5o13p3 + dcmp c9h12n3o7p <-> adp c10h12n5o10p2 + dcdp c9h12n3o10p2 | cytosol | 2.7.4.13, 2.7.4.14, 2.7.4.25 | Cmpk1 or Ak9 or Ak7 or Ak8 | -
cytidylate kinase (dCMP)(GTP) | gtp c10h12n5o14p3 + dcmp c9h12n3o7p <-> gdp c10h12n5o11p2 + dcdp c9h12n3o10p2 | cytosol | - | Cmpk1 or Ak5 or Ak7 or Ak8 | -
nucleoside-diphosphatase (dCDP) | h2o + dcdp c9h12n3o10p2 -> proton + phosphate + dcmp c9h12n3o7p | cytosol | 3.6.1.12, 3.6.1.6 | Dctpp1 | -
2-deoxynucleoside 5-phosphate N-hydrolase | 2 h2o + dcmp c9h12n3o7p -> d-ribitol 5-phosphate + cytosine | cytosol | - | Dnph1 | -
nucleoside-diphosphate kinase (ATP:dCDP) | atp c10h12n5o13p3 + dcdp c9h12n3o10p2 <-> adp c10h12n5o10p2 + dctp c9h12n3o13p3 | cytosol | 2.7.4.6 | LOC100765627 or Nme7 or Nme3 or Ak9 | -
dCTP diphosphatase | h2o + dctp c9h12n3o13p3 -> proton + diphosphate + dcmp c9h12n3o7p | cytosol | - | Dctpp1 | -
UMP kinase (dCTP) | ump c9h11n2o9p + dctp c9h12n3o13p3 <-> udp c9h11n2o12p2 + dcdp c9h12n3o10p2 | cytosol | - | Cmpk1 | -
ribonucleoside-diphosphate reductase (UDP) | reduced thioredoxin + udp c9h11n2o12p2 -> h2o + oxidized thioredoxin + dudp c9h11n2o11p2 | cytosol | 1.17.4.1 | Rrm1 and (Rrm2b or Rrm2) | -
thioredoxin reductase (NADPH) | proton + nicotinamide adenine dinucleotide phosphate - reduced + oxidized thioredoxin -> nicotinamide adenine dinucleotide phosphate + reduced thioredoxin | cytosol | 1.6.4.5, 1.8.1.9 | Txnrd1 or Txnrd3 | -
ribonucleoside-diphosphate reductase (ADP) | adp c10h12n5o10p2 + reduced thioredoxin -> h2o + oxidized thioredoxin + dadp c10h12n5o9p2 | cytosol | 1.17.4.1 | Rrm1 and (Rrm2b or Rrm2) | -
ribonucleoside-diphosphate reductase (GDP) | reduced thioredoxin + gdp c10h12n5o11p2 -> h2o + oxidized thioredoxin + dgdp c10h12n5o10p2 | cytosol | 1.17.4.1 | Rrm1 and (Rrm2b or Rrm2) | -
deoxyguanylate kinase (dGMP:ATP) | atp c10h12n5o13p3 + dgmp c10h12n5o7p <-> adp c10h12n5o10p2 + dgdp c10h12n5o10p2 | cytosol | 2.7.4.12, 2.7.4.13, 2.7.4.8 | Guk1 | -
Nucleoside-diphosphate kinase (ATP:dGDP) | atp c10h12n5o13p3 + dgdp c10h12n5o10p2 <-> adp c10h12n5o10p2 + dgtp c10h12n5o13p3 | cytosol | 2.7.4.6 | LOC100765627 or Nme7 or Nme3 or Ak9 | -
UMP kinase (dGTP) | dgtp c10h12n5o13p3 + ump c9h11n2o9p <-> udp c9h11n2o12p2 + dgdp c10h12n5o10p2 | cytosol | - | Cmpk1 | -
UMP kinase (UTP) | Uridine 5'-triphosphate + ump c9h11n2o9p <-> 2 udp c9h11n2o12p2 | cytosol | - | Cmpk1 | -
UMP kinase (GTP) | gtp c10h12n5o14p3 + ump c9h11n2o9p <-> gdp c10h12n5o11p2 + udp c9h11n2o12p2 | cytosol | - | Cmpk1 | -
guanylate kinase (GMP:ATP) | atp c10h12n5o13p3 + gmp c10h12n5o8p <-> adp c10h12n5o10p2 + gdp c10h12n5o11p2 | cytosol | 2.7.4.8 | Guk1 | -
GMP reductase | 2 proton + nicotinamide adenine dinucleotide phosphate - reduced + gmp c10h12n5o8p -> ammonium + nicotinamide adenine dinucleotide phosphate + imp c10h11n4o8p | cytosol | 1.7.1.7 | Gmpr2 or Gmpr | -
adenylosuccinate synthase | l-aspartate(1-) + gtp c10h12n5o14p3 + imp c10h11n4o8p -> 2 proton + phosphate + gdp c10h12n5o11p2 + n6-(1,2-dicarboxyethyl)-amp | cytosol | 6.3.4.4 | Adss2 or Adss1 | -
adenylosuccinate lyase | n6-(1,2-dicarboxyethyl)-amp -> fumarate + amp c10h12n5o7p | cytosol | - | Adsl | -
IMP dehydrogenase | h2o + nicotinamide adenine dinucleotide + imp c10h11n4o8p -> proton + nicotinamide adenine dinucleotide - reduced + xanthosine 5'-phosphate | cytosol | 1.1.1.205 | Impdh1 or Impdh2 | -
GMP synthase | atp c10h12n5o13p3 + h2o + l-glutamine + xanthosine 5'-phosphate -> amp c10h12n5o7p + 2 proton + diphosphate + l-glutamate(1-) + gmp c10h12n5o8p | cytosol | 6.3.5.2 | Gmps | -
5'-nucleotidase (GMP) | h2o + gmp c10h12n5o8p -> phosphate + guanosine | cytosol | 3.1.3.5 | Nt5c2 or Nt5c or Nt5c1b or Nt5c1a or Nt5c3a or Nt5e | -
5'-nucleotidase (XMP) | h2o + xanthosine 5'-phosphate -> phosphate + xanthosine | cytosol | 3.1.3.5 | Nt5c2 or Nt5c or Nt5c1b or Nt5c1a or Nt5c3a or Nt5e | -
cytidine kinase (GTP) | gtp c10h12n5o14p3 + cytidine -> proton + gdp c10h12n5o11p2 + cmp c9h12n3o8p | cytosol | 2.7.1.213, 2.7.1.48 | Uck1 or Uck2 | -
cytidine kinase (ATP), mitochondrial | atp c10h12n5o13p3 + cytidine -> proton + adp c10h12n5o10p2 + cmp c9h12n3o8p | mitochondrion | 2.7.1.213, 2.7.1.48 | - | -
cytidylate kinase (CMP),mitochondrial | atp c10h12n5o13p3 + cmp c9h12n3o8p <-> adp c10h12n5o10p2 + cdp c9h12n3o11p2 | mitochondrion | 2.7.4.14, 2.7.4.25 | Cmpk2 | -
nucleoside-diphosphate kinase (ATP:CDP), mitochondrial | atp c10h12n5o13p3 + cdp c9h12n3o11p2 <-> adp c10h12n5o10p2 + ctp c9h12n3o14p3 | mitochondrion | 2.7.4.6 | Nme6 or Nme4 or Nme3 | -
cytidylate kinase (CMP),nuclear | atp c10h12n5o13p3 + cmp c9h12n3o8p <-> adp c10h12n5o10p2 + cdp c9h12n3o11p2 | nucleus | 2.7.4.14, 2.7.4.25 | Cmpk1 or Ak9 or Ak7 or Ak8 | -
cytidylate kinase (CMP,dGTP),nuclear | dgtp c10h12n5o13p3 + cmp c9h12n3o8p <-> cdp c9h12n3o11p2 + dgdp c10h12n5o10p2 | nucleus | - | Cmpk1 | -
cytidylate kinase (CMP),nuclear | gtp c10h12n5o14p3 + cmp c9h12n3o8p <-> cdp c9h12n3o11p2 + gdp c10h12n5o11p2 | nucleus | - | Cmpk1 or Ak9 or Ak5 or Ak8 | -
cytidylate kinase (dCMP,CTP),nuclear | ctp c9h12n3o14p3 + dcmp c9h12n3o7p <-> cdp c9h12n3o11p2 + dcdp c9h12n3o10p2 | nucleus | - | Cmpk1 | -
cytidylate kinase (CMP,CTP),nuclear | ctp c9h12n3o14p3 + cmp c9h12n3o8p <-> 2 cdp c9h12n3o11p2 | nucleus | - | Cmpk1 | -
cytidylate kinase (CMP,UTP),nuclear | Uridine 5'-triphosphate + cmp c9h12n3o8p <-> cdp c9h12n3o11p2 + udp c9h11n2o12p2 | nucleus | - | Cmpk1 | -
cytidylate kinase (CMP,dATP),nuclear | datp c10h12n5o12p3 + cmp c9h12n3o8p <-> cdp c9h12n3o11p2 + dadp c10h12n5o9p2 | nucleus | - | Cmpk1 | -
cytidylate kinase (CMP,dCTP),nuclear | dctp c9h12n3o13p3 + cmp c9h12n3o8p <-> cdp c9h12n3o11p2 + dcdp c9h12n3o10p2 | nucleus | - | Cmpk1 | -
nucleoside-diphosphate kinase (ATP:CDP),nuclear | atp c10h12n5o13p3 + cdp c9h12n3o11p2 <-> adp c10h12n5o10p2 + ctp c9h12n3o14p3 | nucleus | 2.7.4.6 | LOC100765914 or Ak9 | -
UMP kinase (CTP),nuclear | ctp c9h12n3o14p3 + ump c9h11n2o9p <-> cdp c9h12n3o11p2 + udp c9h11n2o12p2 | nucleus | - | Cmpk1 | -
cytidylate kinase (dCMP,CTP),nuclear | Uridine 5'-triphosphate + dcmp c9h12n3o7p <-> dcdp c9h12n3o10p2 + udp c9h11n2o12p2 | nucleus | - | Cmpk1 | -
cytidylate kinase (dCMP,dGTP),nuclear | dgtp c10h12n5o13p3 + dcmp c9h12n3o7p <-> dgdp c10h12n5o10p2 + dcdp c9h12n3o10p2 | nucleus | - | Cmpk1 | -
cytidylate kinase (dCMP,dCTP),nuclear | dctp c9h12n3o13p3 + dcmp c9h12n3o7p <-> 2 dcdp c9h12n3o10p2 | nucleus | - | Cmpk1 | -
cytidylate kinase (dCMP,dATP),nuclear | datp c10h12n5o12p3 + dcmp c9h12n3o7p <-> dcdp c9h12n3o10p2 + dadp c10h12n5o9p2 | nucleus | - | Cmpk1 | -
nucleoside-diphosphate kinase (ATP:dADP), nuclear | atp c10h12n5o13p3 + dadp c10h12n5o9p2 <-> datp c10h12n5o12p3 + adp c10h12n5o10p2 | nucleus | 2.7.4.6 | LOC100765914 or Ak9 | -
UMP kinase (dATP),nuclear | datp c10h12n5o12p3 + ump c9h11n2o9p <-> dadp c10h12n5o9p2 + udp c9h11n2o12p2 | nucleus | - | Cmpk1 | -
Deoxycytidine kinase, nuclear (UTP) | deoxycytidine + Uridine 5'-triphosphate <-> proton + dcmp c9h12n3o7p + udp c9h11n2o12p2 | nucleus | 2.7.1.74 | Dck | -
cytidylate kinase (dCMP),nuclear | atp c10h12n5o13p3 + dcmp c9h12n3o7p <-> adp c10h12n5o10p2 + dcdp c9h12n3o10p2 | nucleus | 2.7.4.13, 2.7.4.14, 2.7.4.25 | Cmpk1 or Ak9 or Ak7 or Ak8 | -
cytidylate kinase (dCMP,GTP),nuclear | gtp c10h12n5o14p3 + dcmp c9h12n3o7p <-> dcdp c9h12n3o10p2 + gdp c10h12n5o11p2 | nucleus | - | Cmpk1 or Ak5 or Ak8 | -
nucleoside-diphosphate kinase (ATP:dCDP), nuclear | atp c10h12n5o13p3 + dcdp c9h12n3o10p2 <-> dctp c9h12n3o13p3 + adp c10h12n5o10p2 | nucleus | 2.7.4.6 | LOC100765914 or Ak9 | -
dCTP diphosphatase, nuclear | dctp c9h12n3o13p3 + h2o -> proton + diphosphate + dcmp c9h12n3o7p | nucleus | 3.6.1.12, 3.6.1.65, 3.6.1.9 | Dctpp1 | -
Deoxycytidine kinase, nuclear (ATP) | atp c10h12n5o13p3 + deoxycytidine <-> proton + adp c10h12n5o10p2 + dcmp c9h12n3o7p | nucleus | 2.7.1.145, 2.7.1.213, 2.7.1.74 | Dck | -
UMP kinase (dCTP),nuclear | dctp c9h12n3o13p3 + ump c9h11n2o9p <-> dcdp c9h12n3o10p2 + udp c9h11n2o12p2 | nucleus | - | Cmpk1 | -
nucleoside-diphosphate kinase (ATP:UDP), nuclear | atp c10h12n5o13p3 + udp c9h11n2o12p2 <-> adp c10h12n5o10p2 + Uridine 5'-triphosphate | nucleus | 2.7.4.6 | LOC100765914 or Ak9 | -
UMP kinase (UTP),nuclear | ump c9h11n2o9p + Uridine 5'-triphosphate <-> 2 udp c9h11n2o12p2 | nucleus | - | Cmpk1 | -
UMP kinase (GTP),nuclear | gtp c10h12n5o14p3 + ump c9h11n2o9p <-> udp c9h11n2o12p2 + gdp c10h12n5o11p2 | nucleus | - | Cmpk1 | -
UMP kinase (dGTP),nuclear | dgtp c10h12n5o13p3 + ump c9h11n2o9p <-> dgdp c10h12n5o10p2 + udp c9h11n2o12p2 | nucleus | - | Cmpk1 | -
nucleoside-diphosphate kinase (ATP:dGDP), nuclear | atp c10h12n5o13p3 + dgdp c10h12n5o10p2 <-> dgtp c10h12n5o13p3 + adp c10h12n5o10p2 | nucleus | 2.7.4.6 | LOC100765914 or Ak9 | -
UMP kinase, nuclear | atp c10h12n5o13p3 + ump c9h11n2o9p <-> adp c10h12n5o10p2 + udp c9h11n2o12p2 | nucleus | 2.7.4.14, 2.7.4.22, 2.7.4.4 | Cmpk1 | -
Deoxyadenosine deaminase, extracellular | proton + h2o + deoxyadenosine -> ammonium + deoxyinosine | extracellular space | 3.5.4.4 | Ada | -
deoxycytidine kinase, mitochondrial | atp c10h12n5o13p3 + deoxycytidine -> proton + adp c10h12n5o10p2 + dcmp c9h12n3o7p | mitochondrion | - | Tk2 | -
cytidylate kinase (dCMP),mitochondrial | atp c10h12n5o13p3 + dcmp c9h12n3o7p <-> adp c10h12n5o10p2 + dcdp c9h12n3o10p2 | mitochondrion | 2.7.4.13, 2.7.4.14, 2.7.4.25 | Cmpk2 | -
nucleoside-diphosphate kinase (ATP:dCDP), mitochondrial | atp c10h12n5o13p3 + dcdp c9h12n3o10p2 <-> adp c10h12n5o10p2 + dctp c9h12n3o13p3 | mitochondrion | 2.7.4.6 | Nme6 or Nme4 or Nme3 | -
dCTP diphosphatase, mitochondrial | h2o + dctp c9h12n3o13p3 -> proton + diphosphate + dcmp c9h12n3o7p | mitochondrion | 3.6.1.12, 3.6.1.65, 3.6.1.9 | Dctpp1 | -
2-deoxynucleoside 5-phosphate N-hydrolase | 2 h2o + dgmp c10h12n5o7p -> d-ribitol 5-phosphate + guanine | cytosol | - | Dnph1 | -
deoxyuridine kinase (ATP:Deoxyuridine) | atp c10h12n5o13p3 + deoxyuridine -> proton + adp c10h12n5o10p2 + dump c9h11n2o8p | cytosol | 2.7.1.145, 2.7.1.21 | Tk1 or Tk2 | -
guanosine kinase (mitochondrial) | atp c10h12n5o13p3 + guanosine -> proton + adp c10h12n5o10p2 + gmp(3-) | mitochondrion | 2.7.1.73 | - | -
guanylate kinase (GMP:ATP), mitochondrial | atp c10h12n5o13p3 + gmp(3-) <-> adp c10h12n5o10p2 + gdp c10h12n5o11p2 | mitochondrion | 2.7.4.8 | Guk1 | -
guanylate cyclase | gtp c10h12n5o14p3 -> diphosphate + 3',5'-cyclic gmp | cytosol | 4.6.1.1, 4.6.1.2 | LOC100750501 or Npr1 or Gucy2d or LOC100755503 or Gucy2c or Npr2 or Npr3 or ((Gucy1a2 or Gucy1a1) and (Gucy1b1 or LOC100752832)) | -
3',5'-cyclic-nucleotide phosphodiesterase | h2o + 3',5'-cyclic gmp -> proton + gmp c10h12n5o8p | cytosol | 3.1.4.17, 3.1.4.35 | Pde1b or Pde2a or Pde10a or Pde5a or LOC100756511 or Pde9a or Pde1a or Pde3a or Pde1c or Pde3b or (((Pde6b and Pde6a) or Pde6c) and Pde6g and Pde6d) | -
Nucleoside-Triphosphate Diphosphatase | h2o + atp c10h12n5o13p3 -> proton + amp c10h12n5o7p + diphosphate | mitochondrion | - | Itpa | -
nucleoside-diphosphatase (GDP), Golgi apparatus | gdp c10h12n5o11p2 + h2o -> proton + gmp c10h12n5o8p + phosphate | Golgi apparatus | 3.6.1.42, 3.6.1.5, 3.6.1.6 | Entpd4 | -
nucleoside-diphosphatase (UDP), endoplasmic reticulum | h2o + udp c9h11n2o12p2 -> proton + phosphate + ump c9h11n2o9p | endoplasmic reticulum | 3.1.3.2, 3.6.1.5, 3.6.1.6 | Entpd4 or Cant1 or Entpd5 | -
nucleoside-diphosphatase (UDP), Golgi apparatus | udp c9h11n2o12p2 + h2o -> proton + phosphate + ump c9h11n2o9p | Golgi apparatus | 3.1.3.2, 3.6.1.5, 3.6.1.6 | Entpd4 | -
nucleoside-diphosphatase (UTP), extracellular | h2o + Uridine 5'-triphosphate -> proton + phosphate + udp c9h11n2o12p2 | extracellular space | 3.1.3.2, 3.6.1.15, 3.6.1.39 | Cant1 or Entpd1 or Entpd8 or Entpd3 | -
nucleoside-diphosphatase (UDP), extracellular | h2o + udp c9h11n2o12p2 -> proton + phosphate + ump c9h11n2o9p | extracellular space | 3.1.3.2, 3.6.1.5, 3.6.1.6 | Cant1 or Entpd1 or Entpd8 or Entpd3 | -
5'-nucleotidase (UMP), extracellular | h2o + ump c9h11n2o9p -> phosphate + uridine | extracellular space | 3.1.3.5 | Nt5e | -
nucleoside-diphosphate kinase (ATP:GDP) | atp c10h12n5o13p3 + gdp c10h12n5o11p2 <-> adp c10h12n5o10p2 + gtp c10h12n5o14p3 | cytosol | 2.7.4.6 | LOC100765627 or Nme7 or Nme3 or Ak9 | -
nucleoside-diphosphate kinase (ATP:dIDP) | atp c10h12n5o13p3 + didp; 2'-deoxyinosine-5'-diphosphate(3-) <-> adp c10h12n5o10p2 + ditp(4-) | cytosol | 2.7.4.6 | LOC100765627 or Nme7 or Nme3 or Ak9 | -
nucleoside-diphosphate kinase (ATP:dIDP), mitochondrial | atp c10h12n5o13p3 + didp; 2'-deoxyinosine-5'-diphosphate(3-) <-> adp c10h12n5o10p2 + ditp(4-) | mitochondrion | 2.7.4.6 | Nme6 or Nme4 or Nme3 | -
nucleoside-diphosphate kinase (ATP:dIDP), nuclear | atp c10h12n5o13p3 + didp; 2'-deoxyinosine-5'-diphosphate(3-) <-> adp c10h12n5o10p2 + ditp(4-) | nucleus | 2.7.4.6 | LOC100765914 or Ak9 | -
nucleoside-diphosphate kinase (ATP:GDP), mitochondrial | atp c10h12n5o13p3 + gdp c10h12n5o11p2 <-> adp c10h12n5o10p2 + gtp c10h12n5o14p3 | mitochondrion | 2.7.4.6 | Nme6 or Nme4 or Nme3 | -
nucleoside-diphosphate kinase (ATP:GDP), nuclear | atp c10h12n5o13p3 + gdp c10h12n5o11p2 <-> adp c10h12n5o10p2 + gtp c10h12n5o14p3 | nucleus | 2.7.4.6 | LOC100765914 or Ak9 | -
nucleoside-diphosphate kinase (ATP:UDP), mitochondrial | atp c10h12n5o13p3 + UDP <-> adp c10h12n5o10p2 + Uridine 5'-triphosphate | mitochondrion | 2.7.4.6 | Nme6 or Nme4 or Nme3 | -
nucleoside-diphosphate kinase (ATP:dTDP), mitochondrial | atp c10h12n5o13p3 + dtdp c10h13n2o11p2 <-> adp c10h12n5o10p2 + dttp c10h13n2o14p3 | mitochondrion | 2.7.4.6 | Nme6 or Nme4 or Nme3 | -
dTTP diphosphatase, mitochondrial | h2o + dttp c10h13n2o14p3 -> proton + diphosphate + dtmp c10h13n2o8p | mitochondrion | 3.6.1.19, 3.6.1.9 | Dctpp1 | -
nucleoside-diphosphate kinase (ATP:dTDP), nuclear | atp c10h12n5o13p3 + dtdp c10h13n2o11p2 <-> dttp c10h13n2o14p3 + adp c10h12n5o10p2 | nucleus | 2.7.4.6 | LOC100765914 or Ak9 | -
dTTP diphosphatase, nuclear | dttp c10h13n2o14p3 + h2o -> proton + diphosphate + DTMP | nucleus | 3.6.1.19, 3.6.1.9 | Dctpp1 | -
nucleoside-diphosphate kinase (ATP:dGDP), mitochondrial | atp c10h12n5o13p3 + dgdp c10h12n5o10p2 <-> adp c10h12n5o10p2 + dgtp c10h12n5o13p3 | mitochondrion | 2.7.4.6 | Nme6 or Nme4 or Nme3 | -
nucleoside-diphosphate kinase (ATP:dUDP), nuclear | atp c10h12n5o13p3 + dudp c9h11n2o11p2 <-> adp c10h12n5o10p2 + dutp c9h11n2o14p3 | nucleus | 2.7.4.6 | LOC100765914 or Ak9 | -
dUTP diphosphatase, nuclear | h2o + dutp c9h11n2o14p3 -> proton + diphosphate + dump c9h11n2o8p | nucleus | 3.6.1.-, 3.6.1.23, 3.6.1.9 | Dut | -
nucleoside-diphosphate kinase (ATP:dADP), mitochondrial | atp c10h12n5o13p3 + dadp c10h12n5o9p2 <-> adp c10h12n5o10p2 + datp c10h12n5o12p3 | mitochondrion | 2.7.4.6 | Nme6 or Nme4 or Nme3 | -
nucleoside-diphosphate kinase (ATP:IDP), mitochondrial | atp c10h12n5o13p3 + idp(3-) <-> adp c10h12n5o10p2 + itp(3-) | mitochondrion | 2.7.4.6 | Nme6 or Nme4 or Nme3 | -
nucleoside-diphosphate kinase (ATP:IDP), nuclear | atp c10h12n5o13p3 + idp c10h11n4o11p2 <-> adp c10h12n5o10p2 + itp c10h11n4o14p3 | nucleus | 2.7.4.6 | LOC100765914 or Ak9 | -
5'-nucleotidase (UMP), mitochondrial | h2o + ump(2-) -> phosphate + uridine | mitochondrion | 3.1.3.5 | Nt5m | -
5'-nucleotidase (AMP) | amp c10h12n5o7p + h2o -> phosphate + adenosine | cytosol | 3.1.3.5 | Nt5c2 or Nt5c1b or Nt5c or Nt5c1a or Nt5c3a | -
adenosine kinase | atp c10h12n5o13p3 + adenosine -> amp c10h12n5o7p + proton + adp c10h12n5o10p2 | cytosol | 2.7.1.20, 2.7.1.74 | Adk | -
5'-nucleotidase (AMP), extracellular | h2o + amp c10h12n5o7p -> adenosine + phosphate | extracellular space | 3.1.3.5 | Nt5e or Nt5c | -
5'-nucleotidase (dGMP) | h2o + dgmp c10h12n5o7p -> phosphate + deoxyguanosine | cytosol | 3.1.3.5, 3.1.3.89 | Nt5c2 or Nt5c or Nt5c1b or Nt5c1a or Nt5c3a or Nt5e | -
sulfate adenylyltransferase | atp c10h12n5o13p3 + proton + sulfate -> diphosphate + adenosine 5'-phosphosulfate | cytosol | 2.7.7.4 | Papss2 or LOC100762413 | -
adenylyl-sulfate kinase | atp c10h12n5o13p3 + adenosine 5'-phosphosulfate -> proton + adp c10h12n5o10p2 + 3'-phosphoadenosine 5'-phosphosulfate; (2r,3s,4r,5r)-5-(6-amino-9h-purin-9-yl)-4-hydroxy-2-({[(sulfonatooxy)phosphinato]oxy}methyl)oxolan-3-yl phosphate | cytosol | 2.7.1.25 | Papss2 or LOC100762413 | -
thymidine kinase (ATP:thymidine) | atp c10h12n5o13p3 + thymidine c10h14n2o5 -> proton + adp c10h12n5o10p2 + dtmp c10h13n2o8p | cytosol | 2.7.1.145, 2.7.1.21 | Tk2 or Tk1 | -
thymidine kinase (ATP:thymidine) | atp c10h12n5o13p3 + thymidine c10h14n2o5 -> proton + adp c10h12n5o10p2 + dtmp c10h13n2o8p | mitochondrion | 2.7.1.145, 2.7.1.21 | Tk2 | -
UMP Kinase, mitochondrial | atp c10h12n5o13p3 + ump(2-) <-> adp c10h12n5o10p2 + UDP | mitochondrion | 2.7.4.14, 2.7.4.22, 2.7.4.4 | Cmpk2 | -
dUTP diphosphatase | h2o + dutp c9h11n2o14p3 -> proton + diphosphate + dump c9h11n2o8p | mitochondrion | 3.6.1.-, 3.6.1.23, 3.6.1.9 | Dut or Itpa | -
uridylate kinase (dUMP), mitochondrial | atp c10h12n5o13p3 + dump c9h11n2o8p <-> adp c10h12n5o10p2 + dudp c9h11n2o11p2 | mitochondrion | 2.7.4.13, 2.7.4.4, 2.7.4.9 | Cmpk2 or Dtymk | -
nucleoside-diphosphate kinase (ATP:dUDP), mitochondrial | atp c10h12n5o13p3 + dudp c9h11n2o11p2 <-> adp c10h12n5o10p2 + dutp c9h11n2o14p3 | mitochondrion | 2.7.4.6 | Nme6 or Nme4 or Nme3 | -
nucleoside-diphosphate kinase (ATP:IDP) | atp c10h12n5o13p3 + idp c10h11n4o11p2 <-> adp c10h12n5o10p2 + itp c10h11n4o14p3 | cytosol | 2.7.4.6 | LOC100765627 or Nme7 or Nme3 or Ak9 | -
uridine kinase (ITP:Uridine) | itp c10h11n4o14p3 + uridine -> proton + idp c10h11n4o11p2 + ump c9h11n2o9p | cytosol | 2.7.1.48 | Uck1 or Uck2 | -

Subsystem: NUCLEOTIDE METABOLISM